Nicotinate and nicotinamide metabolism in an organism or community that the file does not name
Subsystem of SRR9222513.asm1 (Gibbons-Lab/2021_microbiome_course_data), a genome-scale metabolic model of an organism or community that the file does not name. It holds 3 reactions and 2 genes.
The model file names no subsystems; reactions are grouped by the subsystem or pathway that their identifiers have in BiGG, VMH, KEGG or MetaCyc, so a group may be only a fragment of its pathway.

reaction | equation | compartment | EC | gene rule | PMID
ASPO2: L-aspartate oxidase | L-Aspartate + NAD+ => 2 H+ + Iminoaspartate + NADH | cytosol | 1.4.1.21 | k141_52_17 | -
ASPO2y: L-aspartate oxidase | L-Aspartate + NADP+ => 2 H+ + Iminoaspartate + NADPH | cytosol | 1.4.1.21 | k141_52_17 | -
NAPRT: NAPRTase (rev) | H+ + Nicotinate + 5-Phospho-alpha-D-ribose 1-diphosphate <=> Nicotinate D-ribonucleotide + Diphosphate | cytosol | 2.4.2.11 | k141_148_32 | -